One subsystem of CLasFL17_M13 (cristalzucsd/Liberibacter), a genome-scale metabolic model of an organism or community that the file does not name: 13 reactions and 8 genes.

1. Acetolactate synthase, EC 2.2.1.6
   H+ + 2 Pyruvate → CO2 + (S)-2-Acetolactate  (unknownCompartment1)

2. Dihydroxy-acid dehydratase (2,3-dihydroxy-3-methylbutanoate), EC 4.2.1.9
   (R)-2,3-Dihydroxy-3-methylbutanoate → H2O + 3-Methyl-2-oxobutanoate  (unknownCompartment1)

3. 3-methyl-2-oxobutanoate hydroxymethyltransferase, EC 2.1.2.11
   H2O + 3-Methyl-2-oxobutanoate + 5,10-Methylenetetrahydrofolate → 5,6,7,8-Tetrahydrofolate + 2-Dehydropantoate  (unknownCompartment1)

4. 2-dehydropantoate 2-reductase, EC 1.1.1.169
   Nicotinamide adenine dinucleotide phosphate - reduced + H+ + 2-Dehydropantoate → Nicotinamide adenine dinucleotide phosphate + (R)-Pantoate  (unknownCompartment1)
   Genes: VBICanLib130745_1050

5. Pantothenate synthase, EC 6.3.2.1
   ATP + (R)-Pantoate + Beta-Alanine → H+ + AMP + Diphosphate + (R)-Pantothenate  (unknownCompartment1)
   Genes: VBICanLib130745_0626

6. Pantothenate kinase, EC 2.7.1.33
   ATP + (R)-Pantothenate → H+ + ADP + D-4'-Phosphopantothenate  (unknownCompartment1)
   Genes: VBICanLib130745_0412

7. Phosphopantothenate-cysteine ligase, EC 6.3.2.5
   CTP + L-Cysteine + D-4'-Phosphopantothenate → H+ + Phosphate + CDP + N-((R)-4-Phosphopantothenoyl)-L-cysteine  (unknownCompartment1)
   Genes: VBICanLib130745_0626

8. Phosphopantothenoylcysteine decarboxylase, EC 4.1.1.36
   H+ + N-((R)-4-Phosphopantothenoyl)-L-cysteine → CO2 + Pantetheine 4'-phosphate  (unknownCompartment1)
   Genes: VBICanLib130745_0626

9. Pantetheine-phosphate adenylyltransferase, EC 2.7.7.3
   H+ + ATP + Pantetheine 4'-phosphate ⇌ Diphosphate + Dephospho-CoA  (unknownCompartment1)
   Genes: VBICanLib130745_0067

10. Dephospho-CoA kinase, EC 2.7.1.24
   ATP + Dephospho-CoA → H+ + ADP + Coenzyme A  (unknownCompartment1)
   Genes: VBICanLib130745_0422

11. Dihydropyrimidinase (5,6-dihydrouracil), EC 3.5.2.2
   H2O + 5,6-dihydrouracil → H+ + N-Carbamoyl-beta-alanine  (unknownCompartment1)
   Genes: VBICanLib130745_0198

12. B-ureidopropionase, EC 3.5.1.6
   2 H+ + H2O + N-Carbamoyl-beta-alanine → CO2 + Ammonium + Beta-Alanine  (unknownCompartment1)
   Genes: VBICanLib130745_1048

13. Dihydrouracil dehydrogenase (NADP), EC 1.3.1.2
   Nicotinamide adenine dinucleotide phosphate + 5,6-dihydrouracil ⇌ Nicotinamide adenine dinucleotide phosphate - reduced + H+ + Uracil  (unknownCompartment1)
   Genes: VBICanLib130745_0347

Genes: VBICanLib130745_0198, VBICanLib130745_0422, VBICanLib130745_1050, VBICanLib130745_0347, VBICanLib130745_0626, VBICanLib130745_0412, VBICanLib130745_0067, VBICanLib130745_1048

Subsystem: Pantothenate and CoA Biosynthesis